AGORA2 Acinetobacter baumannii Naval 82: genome-scale metabolic model of Acinetobacter baumannii Naval 82 (version 2.01)
AGORA2 reconstructs the metabolism of human-associated microbes: drafts from KBase/ModelSEED refined with the DEMETER pipeline (Heinken et al. 2023, PMID 36658342).

The model has 1539 reactions, 1337 metabolites and 795 genes. Metabolites by compartment: cytosol 1061, extracellular space 138, periplasm 138.

Subsystems (reactions, genes):
- Transport, periplasmatic: 297, 0
- Glycerophospholipid metabolism: 182, 24
- Exchange/demand reaction: 152, 107
- Fatty acid synthesis: 131, 22
- Nucleotide interconversion: 57, 33
- Valine, leucine, and isoleucine metabolism: 36, 38
- Cell wall biosynthesis: 34, 20
- Lipopolysaccharide biosynthesis: 30, 10
- Arginine and proline metabolism: 26, 34
- Glycolysis/gluconeogenesis: 25, 36
- Folate metabolism: 24, 20
- Methionine and cysteine metabolism: 22, 26
- Citric acid cycle: 21, 23
- Glycine, serine, alanine, and threonine metabolism: 21, 25
- Ubiquinone and other terpenoid-quinone biosynthesis: 20, 8
- NAD metabolism: 19, 19
- Reactions with no subsystem: 19, 8
- Pyruvate metabolism: 18, 27
- Peptide metabolism: 18, 6
- Histidine metabolism: 17, 21
- Phenylalanine metabolism: 17, 25
- Biotin metabolism: 15, 7
- Pentose phosphate pathway: 15, 14
- Terpenoid backbone biosynthesis: 14, 8
- Purine catabolism: 13, 13
- Vitamin B12 metabolism: 13, 7
- Thiamine metabolism: 13, 14
- Vitamin B2 metabolism: 13, 14
- Purine synthesis: 12, 10
- Glyoxylate and dicarboxylate metabolism: 12, 17
- Benzoate degradation: 11, 16
- Tryptophan metabolism: 11, 19
- CoA synthesis: 11, 8
- Butanoate metabolism: 10, 18
- Lysine metabolism: 10, 14
- Vitamin B6 metabolism: 10, 8
- Glutamate metabolism: 10, 13
- Alanine and aspartate metabolism: 10, 21
- Pyrimidine synthesis: 9, 17
- Heme synthesis: 9, 8
- Tyrosine metabolism: 8, 15
- Propanoate metabolism: 8, 10
- Fatty acid oxidation: 8, 9
- Sulfur metabolism: 8, 11
- Glutathione metabolism: 7, 11
- Urea cycle: 7, 9
- Pyrimidine catabolism: 7, 5
- Aminosugar metabolism: 7, 7
- Drug metabolism: 6, 3
- Beta-alanine metabolism: 5, 10
- Ascorbate and aldarate metabolism: 5, 4
- Unassigned: 5, 4
- Pentose and glucuronate interconversions: 4, 7
- Naphthalene degradation: 4, 2
- Others: 4, 9
- Tetrahydrobiopterin metabolism: 3, 3
- Cholesterol metabolism: 3, 2
- Fructose and mannose metabolism: 3, 4
- Nucleotide salvage pathway: 3, 2
- Inositol phosphate metabolism: 3, 1
- Nitrogen metabolism: 3, 3
- ROS detoxification: 3, 8
- Polycyclic aromatic hydrocarbon degradation: 2, 1
- Nucleotide sugar metabolism: 2, 0
- Galactose metabolism: 2, 3
- tRNA Charging: 2, 2
- Starch and sucrose metabolism: 2, 2
- Carbon fixation pathways in prokaryotes: 1, 4
- Aminobenzoate degradation: 1, 1
- Phosphonate and phosphinate metabolism: 1, 1
- Miscellaneous: 1, 2
- Biosynthesis of siderophore group nonribosomal peptides: 1, 1
- Transport, extracellular: 1, 1
- Aminophosphonate metabolism: 1, 1
- Oxidative phosphorylation: 1, 1